Organism: Bos taurus
Category: Metabolite Pathway / Metabolic
Propagated by homology from SMP0016088

## Summary
A triglyceride (TG, triacylglycerol, TAG, or triacylglyceride) is an ester derived from glycerol and three fatty acids. Triglycerides are the main constituents of body fat in humans and other animals, as well as vegetable fat. They are also present in the blood to enable the bidirectional transference of adipose fat and blood glucose from the liver, and are a major component of human skin oils. (Wikipedia) De novo biosynthesis of triglycerides is also known as the phosphatidic acid pathway, and it is mainly associated with the liver and adipose tissue. All membrane-localized enzymes are coloured dark green in the image. First, dihydroxyacetone phosphate (or glycerone phosphate) from glycolysis is used by the cytosolic enzyme glycerol-3-phosphate dehydrogenase [NAD(+)] to synthesize sn-glycerol 3-phosphate. Second, the mitochondrial outer membrane enzyme glycerol-3-phosphate acyltransferase esterifies an acyl-group to the sn-1 position of sn-glycerol 3-phosphate to form 1-acyl-sn-glycerol 3-phosphate (lysophosphatidic acid or LPA). The next three steps are localized to the endoplasmic reticulum membrane. The enzyme 1-acyl-sn-glycerol-3-phosphate acyltransferase converts LPA into phosphatidic acid (1,2-diacyl-sn-glycerol 3-phosphate) by esterifying an acyl-group to the sn-2 position of the glycerol backbone. Next, magnesium-dependent phosphatidate phosphatase catalyzes the conversion of phosphatidic acid into diacylglycerol. Last, the enzyme diacylglycerol O-acyltransferase synthesizes triacylglycerol from diacylglycerol and a fatty acyl-CoA.

## Proteins
Glycerol-3-phosphate dehydrogenase [NAD(+)], cytoplasmic (GPD1, Q5EA88)

## Metabolites
Coenzyme A; DG(18:2(9Z,12Z)/16:0/0:0); Dihydroxyacetone phosphate; Eicosapentaenoyl-CoA; Glycerol 3-phosphate; Hydrogen Ion; Linoleoyl-CoA; LysoPA(18:2(9Z,12Z)/0:0); NAD; NADH; PA(18:2(9Z,12Z)/16:0); Phosphate; TG(18:2(9Z,12Z)/16:0/20:5(5Z,8Z,11Z,14Z,17Z))[iso6]; Water

## Reactions among these elements
1. PA(18:2(9Z,12Z)/16:0) + Water => DG(18:2(9Z,12Z)/16:0/0:0) + Phosphate; catalysed by Phosphatidate phosphatase
2. DG(18:2(9Z,12Z)/16:0/0:0) + Eicosapentaenoyl-CoA => TG(18:2(9Z,12Z)/16:0/20:5(5Z,8Z,11Z,14Z,17Z))[iso6] + Coenzyme A; catalysed by Diacylglycerol O-acyltransferase
3. Dihydroxyacetone phosphate + NADH => Glycerol 3-phosphate + NAD; catalysed by Glycerol-3-phosphate dehydrogenase [NAD(+)], cytoplasmic (GPD1)
4. Linoleoyl-CoA + Glycerol 3-phosphate => Coenzyme A + LysoPA(18:2(9Z,12Z)/0:0); catalysed by Glycerol-3-phosphate acyltransferase (GNPAT), glycerol-3-phosphate acyltransferase

## References
PMID 16305752, PMID 16276094, PMID 11860120, PMID 19393038, PMID 11827942, PMID 12077321

Pathway: De Novo Triacylglycerol Biosynthesis TG(18:2(9Z,12Z)/16:0/20:5(5Z,8Z,11Z,14Z,17Z)) (SMP0150990)